A KEGG organism pathway
Organism: Ralstonia pseudosolanacearum RS 476 (Prokaryotes > Bacteria > Betaproteobacteria > Ralstonia)
Projected from a reference pathway through KEGG orthologs, so not all of it need apply to this organism.
Only part of this genome's gene assignments is listed here.

## Reaction sequence 1 (genes listed for only part of it)
Step 1: L-Glutamate => L-Glutamyl-tRNA(Glu). tRNA(Glu) + L-Glutamate + ATP <=> L-Glutamyl-tRNA(Glu) + Diphosphate + AMP (R05578, EC 6.1.1.17). Catalysed by glutamyl-tRNA synthetase: CDC45_06055.
Step 2: L-Glutamyl-tRNA(Glu) => (S)-4-Amino-5-oxopentanoate. L-Glutamyl-tRNA(Glu) + NADPH + H+ <=> (S)-4-Amino-5-oxopentanoate + tRNA(Glu) + NADP+ (R04109, EC 1.2.1.70). Catalysed by glutamyl-tRNA reductase: CDC45_14790.
Step 3: (S)-4-Amino-5-oxopentanoate => 5-Aminolevulinate. 5-Aminolevulinate <=> (S)-4-Amino-5-oxopentanoate (R02272, EC 5.4.3.8). Catalysed by glutamate-1-semialdehyde 2,1-aminomutase: hemL (CDC45_03450), CDC45_07940.
Step 4: 5-Aminolevulinate => Porphobilinogen. 2 5-Aminolevulinate <=> Porphobilinogen + 2 H2O (R00036, EC 4.2.1.24). Catalysed by porphobilinogen synthase: CDC45_15240.
Step 5: Porphobilinogen => Hydroxymethylbilane. 4 Porphobilinogen + H2O <=> Hydroxymethylbilane + 4 Ammonia (R00084, EC 2.5.1.61). Catalysed by hydroxymethylbilane synthase: CDC45_12010.
Step 6: Hydroxymethylbilane => Uroporphyrinogen III. Hydroxymethylbilane <=> Uroporphyrinogen III + H2O (R03165, EC 4.2.1.75). Catalysed by uroporphyrinogen III methyltransferase / synthase: CDC45_12005.
Step 7: Uroporphyrinogen III => Coproporphyrinogen III. Uroporphyrinogen III <=> Coproporphyrinogen III + 4 CO2 (R03197, EC 4.1.1.37). Catalysed by uroporphyrinogen decarboxylase: CDC45_16895.
Step 8: Coproporphyrinogen III => Protoporphyrinogen IX. Coproporphyrinogen III + Oxygen <=> Protoporphyrinogen IX + 2 CO2 + 2 H2O (R03220, EC 1.3.3.3). Catalysed by coproporphyrinogen III oxidase: CDC45_11185. Alternatively: Coproporphyrinogen III + 2 S-Adenosyl-L-methionine <=> Protoporphyrinogen IX + 2 CO2 + 2 L-Methionine + 2 5'-Deoxyadenosine (R06895, EC 1.3.98.3). Catalysed by oxygen-independent coproporphyrinogen III oxidase: hemN (CDC45_16800).
Step 9: Protoporphyrinogen IX => Protoporphyrin. Reaction R03222 or R09489 or R12605.
Step 10: Protoporphyrin => Heme. Protoporphyrin + Fe2+ <=> Heme + 2 H+ (R00310, EC 4.98.1.1). Catalysed by protoporphyrin/coproporphyrin ferrochelatase: CDC45_13450.

## Reaction sequence 2
Step 1: Cob(II)yrinate a,c diamide => Adenosyl cobyrinate a,c diamide. 2 ATP + 2 Cob(II)yrinate a,c diamide + [Reduced NADPH---hemoprotein reductase] <=> 2 Triphosphate + 2 Adenosyl cobyrinate a,c diamide + [Oxidized NADPH---hemoprotein reductase] (R12184, EC 2.5.1.17). Catalysed by cob(I)alamin adenosyltransferase: CDC45_13550; cob(I)alamin adenosyltransferase: cobO (CDC45_20695).
Step 2: Adenosyl cobyrinate a,c diamide => Adenosyl cobyrinate hexaamide. Adenosyl cobyrinate a,c diamide + 4 L-Glutamine + 4 ATP + 4 H2O <=> Adenosyl cobyrinate hexaamide + 4 L-Glutamate + 4 Orthophosphate + 4 ADP (R05225, EC 6.3.5.10). Catalysed by adenosylcobyric acid synthase: CDC45_12175.
Step 3: Adenosyl cobyrinate hexaamide => Adenosyl cobinamide. ATP + Adenosyl cobyrinate hexaamide + (R)-1-Aminopropan-2-ol <=> ADP + Orthophosphate + Adenosyl cobinamide (R07302, EC 6.3.1.10). Catalysed by adenosylcobinamide-phosphate synthase: CDC45_04815, CDC45_12185.
Step 4: Adenosyl cobinamide => Adenosyl cobinamide phosphate. Adenosyl cobinamide + ATP <=> Adenosyl cobinamide phosphate + ADP (R05221, EC 2.7.1.156). Catalysed by adenosylcobinamide kinase / adenosylcobinamide-phosphate guanylyltransferase: CDC45_12180. Alternatively: Adenosyl cobinamide + GTP <=> Adenosyl cobinamide phosphate + GDP (R06558, EC 2.7.1.156). Catalysed by adenosylcobinamide kinase / adenosylcobinamide-phosphate guanylyltransferase: CDC45_12180.
Alternative to steps 3-4: Adenosyl cobyrinate hexaamide => Adenosyl cobinamide phosphate. Adenosyl cobyrinate hexaamide + D-1-Aminopropan-2-ol O-phosphate + ATP <=> Adenosyl cobinamide phosphate + ADP + Orthophosphate (R06529, EC 6.3.1.10). Catalysed by adenosylcobinamide-phosphate synthase: CDC45_04815, CDC45_12185.
Step 5: Adenosyl cobinamide phosphate => Adenosine-GDP-cobinamide. Adenosyl cobinamide phosphate + GTP <=> Adenosine-GDP-cobinamide + Diphosphate (R05222, EC 2.7.7.62). Catalysed by adenosylcobinamide kinase / adenosylcobinamide-phosphate guanylyltransferase: CDC45_12180.
Step 6: New starting compound: Dimethylbenzimidazole => N1-(5-Phospho-alpha-D-ribosyl)-5,6-dimethylbenzimidazole. Nicotinate D-ribonucleotide + Dimethylbenzimidazole <=> Nicotinate + N1-(5-Phospho-alpha-D-ribosyl)-5,6-dimethylbenzimidazole + H+ (R04148, EC 2.4.2.21). Catalysed by nicotinate-nucleotide--dimethylbenzimidazole phosphoribosyltransferase: cobT (CDC45_12210).
Step 7: N1-(5-Phospho-alpha-D-ribosyl)-5,6-dimethylbenzimidazole => alpha-Ribazole. N1-(5-Phospho-alpha-D-ribosyl)-5,6-dimethylbenzimidazole + H2O <=> alpha-Ribazole + Orthophosphate (R04594, EC 3.1.3.73). Catalysed by alpha-ribazole phosphatase: cobC (CDC45_12200).
Step 8: Adenosine-GDP-cobinamide + alpha-Ribazole => Cobamide coenzyme. Cobamide coenzyme + GMP <=> Adenosine-GDP-cobinamide + alpha-Ribazole (R05223, EC 2.7.8.26). Catalysed by adenosylcobinamide-GDP ribazoletransferase: CDC45_12205.

## Reaction sequence 3 (genes listed for only part of it)
Step 1: Uroporphyrinogen III => Precorrin 2. 2 S-Adenosyl-L-methionine + Uroporphyrinogen III <=> 2 S-Adenosyl-L-homocysteine + Precorrin 2 (R03194, EC 2.1.1.107). Catalysed by uroporphyrin-III C-methyltransferase: cobA (CDC45_12320); uroporphyrinogen III methyltransferase / synthase: CDC45_12005.
Step 2: Precorrin 2 => Sirohydrochlorin. Reaction R03947.
Step 3: Sirohydrochlorin => Cobalt-sirohydrochlorin. Sirohydrochlorin + Cobalt ion <=> Cobalt-sirohydrochlorin + 2 H+ (R05807, EC 4.99.1.3). Catalysed by sirohydrochlorin cobaltochelatase: CDC45_12310.
Step 4: Cobalt-sirohydrochlorin => Cobalt-factor III. Cobalt-sirohydrochlorin + S-Adenosyl-L-methionine <=> Cobalt-factor III + S-Adenosyl-L-homocysteine (R05808, EC 2.1.1.151). Catalysed by precorrin-2/cobalt-factor-2 C20-methyltransferase: cobI (CDC45_20720).
Step 5: Cobalt-factor III => Cobalt-precorrin 4. Reaction R11580.
Step 6: Cobalt-precorrin 4 => Cobalt-precorrin 5A. Cobalt-precorrin 4 + S-Adenosyl-L-methionine <=> Cobalt-precorrin 5A + S-Adenosyl-L-homocysteine (R05810, EC 2.1.1.271). Catalysed by precorrin-4/cobalt-precorrin-4 C11-methyltransferase: cobM (CDC45_20715).
Step 7: Cobalt-precorrin 5A => Cobalt-precorrin 5B. Cobalt-precorrin 5A + H2O <=> Cobalt-precorrin 5B + Acetaldehyde (R07772, EC 3.7.1.12). Catalysed by cobalt-precorrin 5A hydrolase: CDC45_20710.
Step 8: Cobalt-precorrin 5B => Cobalt-precorrin 6. Cobalt-precorrin 5B + S-Adenosyl-L-methionine <=> Cobalt-precorrin 6 + S-Adenosyl-L-homocysteine (R07773, EC 2.1.1.195). Catalysed by cobalt-precorrin-5B (C1)-methyltransferase: cbiD (CDC45_20725).
Step 9: Cobalt-precorrin 6 => Cobalt-dihydro-precorrin 6. Reaction R05812.
Step 10: Cobalt-dihydro-precorrin 6 => Cobalt-precorrin 7. Reaction R07774.
Step 11: Cobalt-precorrin 7 => Cobalt-precorrin 8. Cobalt-precorrin 7 + S-Adenosyl-L-methionine <=> Cobalt-precorrin 8 + S-Adenosyl-L-homocysteine (R07775, EC 2.1.1.289). Catalysed by cobalt-precorrin-7 (C5)-methyltransferase: cbiE (CDC45_20735).
Step 12: Cobalt-precorrin 8 <=> Cobyrinate (R05814, EC 5.4.99.60). Catalysed by precorrin-8X/cobalt-precorrin-8 methylmutase: CDC45_20730.
Step 13: Cobyrinate => Cob(II)yrinate a,c diamide. Cobyrinate + 2 L-Glutamine + 2 ATP + 2 H2O <=> Cob(II)yrinate a,c diamide + 2 L-Glutamate + 2 ADP + 2 Orthophosphate (R05815, EC 6.3.5.11). Catalysed by cobyrinic acid a,c-diamide synthase: CDC45_20690.

## Further reactions
Precorrin 2 => Precorrin 3A. S-Adenosyl-L-methionine + Precorrin 2 <=> S-Adenosyl-L-homocysteine + Precorrin 3A + H+ (R03948, EC 2.1.1.130). Catalysed by precorrin-2/cobalt-factor-2 C20-methyltransferase: cobI.
Precorrin 4 => Precorrin 5. S-Adenosyl-L-methionine + Precorrin 4 <=> S-Adenosyl-L-homocysteine + Precorrin 5 (R05181, EC 2.1.1.133). Catalysed by precorrin-4/cobalt-precorrin-4 C11-methyltransferase: cobM.
Precorrin 8X <=> Hydrogenobyrinate (R05177, EC 5.4.99.61). Catalysed by precorrin-8X/cobalt-precorrin-8 methylmutase: CDC45_20730.
Hydrogenobyrinate => Hydrogenobyrinate a,c diamide. Hydrogenobyrinate + 2 L-Glutamine + 2 ATP + 2 H2O <=> Hydrogenobyrinate a,c diamide + 2 Orthophosphate + 2 L-Glutamate + 2 ADP (R05224, EC 6.3.5.9). Catalysed by cobyrinic acid a,c-diamide synthase: CDC45_20690.
Hydrogenobyrinate a,c diamide => Cob(II)yrinate a,c diamide. Hydrogenobyrinate a,c diamide + Cobalt ion + ATP + H2O <=> Cob(II)yrinate a,c diamide + Orthophosphate + ADP + H+ (R05227, EC 6.6.1.2). Catalysed by cobaltochelatase CobN: CDC45_20750.
Coproporphyrin III => Fe-coproporphyrin III. Fe-coproporphyrin III + 2 H+ <=> Coproporphyrin III + Fe2+ (R11329, EC 4.99.1.9). Catalysed by protoporphyrin/coproporphyrin ferrochelatase: CDC45_13450.
Cob(I)yrinate a,c diamide => Adenosyl cobyrinate a,c diamide. Cob(I)yrinate a,c diamide + ATP <=> Adenosyl cobyrinate a,c diamide + Triphosphate (R05220, EC 2.5.1.17). Catalysed by cob(I)alamin adenosyltransferase: CDC45_13550; cob(I)alamin adenosyltransferase: cobO.
Uroporphyrinogen I => Coproporphyrinogen I. Uroporphyrinogen I <=> Coproporphyrinogen I + 4 CO2 (R04972, EC 4.1.1.37). Catalysed by uroporphyrinogen decarboxylase: CDC45_16895.
Protoporphyrin => Magnesium protoporphyrin. ATP + Protoporphyrin + Magnesium cation + H2O <=> ADP + Orthophosphate + Magnesium protoporphyrin + 2 H+ (R03877, EC 6.6.1.1). Catalysed by magnesium chelatase subunit D: CDC45_20745.
Fe2+ => Fe3+. Oxygen + 4 Fe2+ + 4 H+ <=> 4 Fe3+ + 2 H2O (R00078, EC 1.16.3.1). Catalysed by bacterioferritin: bfr (CDC45_01795).
Heme => Heme O. Heme + H2O + trans,trans-Farnesyl diphosphate <=> Heme O + Diphosphate (R07411, EC 2.5.1.141). Catalysed by heme o synthase: CDC45_01900.
Heme O => Heme A. Heme O + H2O + 2 Acceptor <=> Heme A + 2 Reduced acceptor (R07412, EC 1.17.99.9). Catalysed by heme a synthase: CDC45_01895.
Cob(I)alamin => Cobamide coenzyme. ATP + Cob(I)alamin <=> Triphosphate + Cobamide coenzyme (R01492, EC 2.5.1.17). Catalysed by cob(I)alamin adenosyltransferase: CDC45_13550; cob(I)alamin adenosyltransferase: cobO.
Cobinamide => Adenosyl cobinamide. ATP + Cobinamide <=> Triphosphate + Adenosyl cobinamide (R07268, EC 2.5.1.17). Catalysed by cob(I)alamin adenosyltransferase: CDC45_13550; cob(I)alamin adenosyltransferase: cobO.

This pathway is Porphyrin metabolism - Ralstonia pseudosolanacearum RS 476.
KEGG pathway rpu00860
Class: Metabolism > Metabolism of cofactors and vitamins

## Modules complete in this genome
Heme biosynthesis, plants and bacteria, glutamate => heme (M00121)
Cobalamin biosynthesis, cobyrinate a,c-diamide => cobalamin (M00122)
